One subsystem of Clostridium_beijerincki_beijerinckii_NCIMB_8052_SEED_model (yw595/SEED), a genome-scale metabolic model of Clostridium beijerinckii NCIMB 8052: 7 reactions and 7 genes.

1. citrate hydro-lyase, EC 4.2.1.3
   Citrate ⇌ Isocitrate  (cytosol)
   Genes: peg.70

2. Isocitrate:NADP+ oxidoreductase (decarboxylating), EC 1.1.1.42
   NADP + Isocitrate ⇌ NADPH + H+ + Oxalosuccinate  (cytosol)
   Genes: peg.4119

3. Oxalosuccinate:NADP+ oxidoreductase (decarboxylating), EC 1.1.1.42
   H+ + Oxalosuccinate → CO2 + 2-Oxoglutarate  (cytosol)
   Genes: peg.4119

4. 2-oxoglutarate synthase (rev), EC 1.2.7.3
   CO2 + H+ + Succinyl-CoA + Reducedferredoxin ⇌ CoA + 2-Oxoglutarate + Oxidizedferredoxin  (cytosol)
   Genes: (peg.3571) or (peg.3961 and peg.3962)

5. isocitrate hydro-lyase, EC 4.2.1.3
   Isocitrate ⇌ H2O + cis-Aconitate  (cytosol)
   Genes: peg.70

6. citrate hydro-lyase, EC 4.2.1.3
   Citrate ⇌ H2O + cis-Aconitate  (cytosol)
   Genes: peg.70

7. (S)-Malate hydro-lyase, EC 4.2.1.2
   L-Malate ⇌ H2O + Fumarate  (cytosol)
   Genes: peg.189 and peg.190

Subsystem: TCA Cycle